Riboflavin metabolism - Rhodococcus sp. M8-35
KEGG pathway rhmz00740
Organism: Rhodococcus sp. M8-35 (Prokaryotes > Bacteria > Actinomycetota > Rhodococcus)
Projected from a reference pathway through KEGG orthologs, so not all of it need apply to this organism.
Only part of this genome's gene assignments is listed here.
Class: Metabolism > Metabolism of cofactors and vitamins

## Reactions
5-Amino-6-(1-D-ribitylamino)uracil + L-3,4-Dihydroxybutan-2-one 4-phosphate => 6,7-Dimethyl-8-(D-ribityl)lumazine. 5-Amino-6-(1-D-ribitylamino)uracil + L-3,4-Dihydroxybutan-2-one 4-phosphate <=> 6,7-Dimethyl-8-(D-ribityl)lumazine + 2 H2O + Orthophosphate (R04457, EC 2.5.1.78). Catalysed by 6,7-dimethyl-8-ribityllumazine synthase: ribH (QWU03_03505).
